NAD metabolism in Staphylococcus epidermidis BVS058A4
Subsystem of AGORA2 Staphylococcus epidermidis BVS058A4, a genome-scale metabolic model of Staphylococcus epidermidis BVS058A4, version 2.01. It holds 12 reactions and 11 genes.

- ATP + Nicotinamide adenine dinucleotide → ADP + proton + Nicotinamide adenine dinucleotide phosphate in the cytosol. NAD Kinase (EC 2.7.1.23), encoded by HMPREF9281_RS10385.
- dTTP + Nicotinamide adenine dinucleotide → dTDP + proton + Nicotinamide adenine dinucleotide phosphate in the cytosol. NAD kinase (dTTP) (EC 2.7.1.23), encoded by HMPREF9281_RS10385.
- ATP + proton + NMN → Nicotinamide adenine dinucleotide + Diphosphate in the cytosol. nicotinamide-nucleotide adenylyltransferase (EC 2.7.7.1, 2.7.7.18), encoded by HMPREF9281_RS07680.
- ADP + proton + NMN → ATP + N-Ribosylnicotinamide in the cytosol. NMN phosphatase (EC 3.1.3.2), encoded by HMPREF9281_RS09205.
- hydrogenphosphate + N-Ribosylnicotinamide ⇌ proton + Nicotinamide + alpha-D-Ribose 1-phosphate in the cytosol. Purine-Nucleoside Phosphorylase (EC 2.4.2.-, 2.4.2.1), encoded by HMPREF9281_RS01405 or deoD.
- Water + Nicotinamide → Nicotinate + Ammonium in the cytosol. nicotinamidase (EC 3.5.1.19), encoded by HMPREF9281_RS02360.
- proton + Nicotinate + 5-Phospho-alpha-D-ribose 1-diphosphate → Nicotinate D-ribonucleotide + Diphosphate in the cytosol. NAPRTase (EC 2.4.2.11), encoded by HMPREF9281_RS02340 or WP_002477584.1.
- ATP + proton + Nicotinate D-ribonucleotide → Deamino-NAD+ + Diphosphate in the cytosol. Nicotinate-Nucleotide Adenylyltransferase (EC 2.7.7.1, 2.7.7.18), encoded by 883130.3.881_4.peg.
- ATP + Deamino-NAD+ + Ammonium → AMP + proton + Nicotinamide adenine dinucleotide + Diphosphate in the cytosol. NAD synthase (nh3) (EC 6.3.1.5, 6.3.5.1), encoded by 883130.3.1960.peg.
- ATP + Deamino-NAD+ + L-glutamine + Water → AMP + L-glutamate + proton + Nicotinamide adenine dinucleotide + Diphosphate in the cytosol. NAD Synthase (Glutamine-Hydrolysing) (EC 6.3.5.1), encoded by purS.
- 5,6-Dimethylbenzimidazole + Nicotinate D-ribonucleotide → N1-(5-Phospho-alpha-D-ribosyl)-5,6-dimethylbenzimidazole + proton + Nicotinate in the cytosol. Nicotinate-nucleotide dimethylbenzimidazole phosphoribosyltransferase (EC 2.4.2.21), no gene assigned.
- proton + Nicotinate + alpha-D-Ribose 1-phosphate ⇌ Nicotinate D-ribonucleoside + hydrogenphosphate in the cytosol. nucleotide phosphatase (EC 2.4.2.1), encoded by HMPREF9281_RS01405 or deoD.